One subsystem of KBase model GCF_000013885.1, a genome-scale metabolic model of Nitrobacter hamburgensis X14: 3 reactions and 4 genes.
The model file names no subsystems; reactions are grouped by the subsystem or pathway that their identifiers have in BiGG, VMH, KEGG or MetaCyc, so a group may be only a fragment of its pathway.

1. (R)-3-Hydroxybutanoate:NAD+ oxidoreductase, EC 1.1.1.30
   NAD + (R)-3-Hydroxybutanoate <-> NADH + H+ + Acetoacetate  (cytosol)
   Genes: NHAM_RS18235
   KEGG R01361

2. succinyl-CoA:acetoacetate CoA-transferase, EC 2.8.3.5
   Succinyl-CoA + Acetoacetate <-> Succinate + Acetoacetyl-CoA  (cytosol)
   Genes: NHAM_RS06360 or NHAM_RS06355
   KEGG R00410

3. (S)-3-hydroxy-3-methylglutaryl-CoA acetoacetate-lyase (acetyl-CoA-forming), EC 4.1.3.4
   HMG-CoA <-> Acetyl-CoA + Acetoacetate  (cytosol)
   Genes: NHAM_RS13860
   KEGG R01360

Subsystem: Synthesis and degradation of ketone bodies